One subsystem of iIT341 (SBRG/bigg_models), a genome-scale metabolic model of Helicobacter pylori 26695: 5 reactions and 3 genes.

reaction | equation | compartment | EC | gene rule | PMID
Phenylalanine transaminase | 2-Oxoglutarate + L-Phenylalanine ⇌ Phenylpyruvate + L-Glutamate | cytosol | 2.6.1.1, 2.6.1.5, 2.6.1.57 | HP0672 | -
Prephenate dehydrogenase | NAD+ + Prephenate → NADH + 3-(4-Hydroxyphenyl)pyruvate + CO2 | cytosol | 1.3.1.12 | HP1380 | -
Prephenate dehydratase | H+ + Prephenate → H2O + CO2 + Phenylpyruvate | cytosol | 4.2.1.51, 4.2.1.91 | - | -
Phosphoribosylanthranilate isomerase (irreversible) | N-(5-Phospho-D-ribosyl)anthranilate → 1-(2-Carboxyphenylamino)-1-deoxy-D-ribulose 5-phosphate | cytosol | 5.3.1.24 | HP1279 | -
Indole-3-glycerol-phosphate synthase | H+ + 1-(2-Carboxyphenylamino)-1-deoxy-D-ribulose 5-phosphate → H2O + C'-(3-Indolyl)-glycerol 3-phosphate + CO2 | cytosol | 4.1.1.48 | HP1279 | -

Subsystem: Tyr, Phe, Trp Biosynthesis